Pathway: Microbial metabolism in diverse environments - Empedobacter brevis
KEGG pathway ebv01120
Organism: Empedobacter brevis (Prokaryotes > Bacteria > Bacteroidota > Empedobacter)
Genes are placed on KEGG's reference pathway by orthology. The organism may not use every step.
Class: Pathway map

Pentose phosphate pathway, non-oxidative phase, fructose-6P => ribose-5P (module M00007, complete in this genome)
1. D-Fructose 6-phosphate + D-Glyceraldehyde 3-phosphate <=> D-Erythrose 4-phosphate + D-Xylulose 5-phosphate (R01067, EC 2.2.1.1). Catalysed by transketolase: F0358_07965, F0358_07980.
2. D-Erythrose 4-phosphate + D-Fructose 6-phosphate <=> Sedoheptulose 7-phosphate + D-Glyceraldehyde 3-phosphate. Sedoheptulose 7-phosphate + D-Glyceraldehyde 3-phosphate <=> D-Erythrose 4-phosphate + D-Fructose 6-phosphate (R08575, EC 2.2.1.2). Catalysed by transaldolase: fsa (F0358_14375).
3. Sedoheptulose 7-phosphate + D-Glyceraldehyde 3-phosphate <=> D-Ribose 5-phosphate + D-Xylulose 5-phosphate (R01641, EC 2.2.1.1). Catalysed by transketolase: F0358_07965, F0358_07980.
4. D-Xylulose 5-phosphate <=> D-Ribulose 5-phosphate. D-Ribulose 5-phosphate <=> D-Xylulose 5-phosphate (R01529, EC 5.1.3.1). Catalysed by ribulose-phosphate 3-epimerase: F0358_06820.
5. D-Ribulose 5-phosphate <=> D-Ribose 5-phosphate. D-Ribose 5-phosphate <=> D-Ribulose 5-phosphate (R01056, EC 5.3.1.6). Catalysed by ribose 5-phosphate isomerase B: rpiB (F0358_04555).

Reductive pentose phosphate cycle (Calvin cycle) (module M00165, partly present)
1. CO2 + D-Ribulose 1,5-bisphosphate <=> 3-Phospho-D-glycerate. Reaction R00024. No gene is listed for this step.
2. 3-Phospho-D-glycerate <=> 3-Phospho-D-glyceroyl phosphate. ATP + 3-Phospho-D-glycerate <=> ADP + 3-Phospho-D-glyceroyl phosphate (R01512, EC 2.7.2.3). Catalysed by phosphoglycerate kinase: F0358_04560.
3. 3-Phospho-D-glyceroyl phosphate <=> D-Glyceraldehyde 3-phosphate. D-Glyceraldehyde 3-phosphate + Orthophosphate + NAD+ <=> 3-Phospho-D-glyceroyl phosphate + NADH + H+ (R01061, EC 1.2.1.12). Catalysed by glyceraldehyde 3-phosphate dehydrogenase (phosphorylating): F0358_00870, gap (F0358_11025).
4. D-Glyceraldehyde 3-phosphate <=> Glycerone phosphate (R01015, EC 5.3.1.1). Catalysed by triosephosphate isomerase (TIM): F0358_01565.
5. D-Glyceraldehyde 3-phosphate + Glycerone phosphate <=> D-Fructose 1,6-bisphosphate. D-Fructose 1,6-bisphosphate <=> Glycerone phosphate + D-Glyceraldehyde 3-phosphate (R01068, EC 4.1.2.13). Catalysed by fructose-bisphosphate aldolase, class II: fbaA (F0358_07805).
6. D-Fructose 1,6-bisphosphate <=> D-Fructose 6-phosphate. D-Fructose 1,6-bisphosphate + H2O <=> D-Fructose 6-phosphate + Orthophosphate (R00762, EC 3.1.3.11). Catalysed by fructose-1,6-bisphosphatase I: F0358_03610.
7. D-Fructose 6-phosphate + D-Glyceraldehyde 3-phosphate <=> D-Erythrose 4-phosphate + D-Xylulose 5-phosphate. Reaction R01067 (F0358_07965, F0358_07980), as in step 1 of module M00007.
8. D-Erythrose 4-phosphate + Glycerone phosphate <=> Sedoheptulose 1,7-bisphosphate. Sedoheptulose 1,7-bisphosphate <=> Glycerone phosphate + D-Erythrose 4-phosphate (R01829, EC 4.1.2.13). Catalysed by fructose-bisphosphate aldolase, class II: fbaA.
9. From the product of step 7: D-Erythrose 4-phosphate + D-Fructose 6-phosphate <=> Sedoheptulose 7-phosphate + D-Glyceraldehyde 3-phosphate. Reaction R08575 (fsa), as in step 2 of module M00007.
10. From the product of step 8: Sedoheptulose 1,7-bisphosphate <=> Sedoheptulose 7-phosphate. Reaction R01845. No gene is listed for this step.
11. Sedoheptulose 7-phosphate + D-Glyceraldehyde 3-phosphate <=> D-Ribose 5-phosphate + D-Xylulose 5-phosphate. Reaction R01641 (F0358_07965, F0358_07980), as in step 3 of module M00007.
12. D-Ribose 5-phosphate <=> D-Ribulose 5-phosphate. Reaction R01056 (rpiB), as in step 5 of module M00007.
13. From the product of step 11: D-Xylulose 5-phosphate <=> D-Ribulose 5-phosphate. Reaction R01529 (F0358_06820), as in step 4 of module M00007.
14. D-Ribulose 5-phosphate <=> D-Ribulose 1,5-bisphosphate. Reaction R01523. No gene is listed for this step.

Phenylacetate degradation, phenylaxetate => acetyl-CoA/succinyl-CoA (module M00878, partly present)
1. Phenylacetic acid <=> Phenylacetyl-CoA. ATP + Phenylacetic acid + CoA <=> AMP + Diphosphate + Phenylacetyl-CoA (R02539, EC 6.2.1.30). Catalysed by phenylacetate-CoA ligase: F0358_13585, F0358_16600.
2. Phenylacetyl-CoA <=> 2-(1,2-Epoxy-1,2-dihydrophenyl)acetyl-CoA. Phenylacetyl-CoA + Oxygen + NADPH + H+ <=> 2-(1,2-Epoxy-1,2-dihydrophenyl)acetyl-CoA + H2O + NADP+ (R09838, EC 1.14.13.149). Catalysed by ring-1,2-phenylacetyl-CoA epoxidase subunit PaaA: paaA (F0358_13570); ring-1,2-phenylacetyl-CoA epoxidase subunit PaaC: paaC (F0358_13560); ring-1,2-phenylacetyl-CoA epoxidase subunit PaaD: paaJ (F0358_13555); ring-1,2-phenylacetyl-CoA epoxidase subunit PaaE: F0358_12315, paaK (F0358_13575).
3. 2-(1,2-Epoxy-1,2-dihydrophenyl)acetyl-CoA <=> 2-Oxepin-2(3H)-ylideneacetyl-CoA (R09837, EC 5.3.3.18). Catalysed by 2-(1,2-epoxy-1,2-dihydrophenyl)acetyl-CoA isomerase: F0358_13550.
4. 2-Oxepin-2(3H)-ylideneacetyl-CoA <=> 3-Oxo-5,6-dehydrosuberyl-CoA semialdehyde. 2-Oxepin-2(3H)-ylideneacetyl-CoA + H2O <=> 3-Oxo-5,6-dehydrosuberyl-CoA semialdehyde (R09836, EC 3.3.2.12). Catalysed by oxepin-CoA hydrolase / 3-oxo-5,6-dehydrosuberyl-CoA semialdehyde dehydrogenase: paaZ (F0358_13525).
5. 3-Oxo-5,6-dehydrosuberyl-CoA semialdehyde <=> 3-Oxo-5,6-dehydrosuberyl-CoA. 3-Oxo-5,6-dehydrosuberyl-CoA semialdehyde + NADP+ + H2O <=> 3-Oxo-5,6-dehydrosuberyl-CoA + NADPH + H+ (R09820, EC 1.2.1.91). Catalysed by oxepin-CoA hydrolase / 3-oxo-5,6-dehydrosuberyl-CoA semialdehyde dehydrogenase: paaZ.
6. 3-Oxo-5,6-dehydrosuberyl-CoA <=> 5-Carboxy-2-pentenoyl-CoA. 3-Oxo-5,6-dehydrosuberyl-CoA + CoA <=> 5-Carboxy-2-pentenoyl-CoA + Acetyl-CoA (R09839, EC 2.3.1.223). Catalysed by 2-(1,2-epoxy-1,2-dihydrophenyl)acetyl-CoA isomerase: F0358_13550.
7. 5-Carboxy-2-pentenoyl-CoA <=> (3S)-3-Hydroxyadipyl-CoA. Reaction R06942. No gene is listed for this step.
8. (3S)-3-Hydroxyadipyl-CoA <=> 3-Oxoadipyl-CoA. (3S)-3-Hydroxyadipyl-CoA + NAD+ <=> 3-Oxoadipyl-CoA + NADH + H+ (R06941, EC 1.1.1.157). Catalysed by 3-hydroxybutyryl-CoA dehydrogenase: F0358_06990, F0358_13545.
9. 3-Oxoadipyl-CoA <=> Succinyl-CoA. Succinyl-CoA + Acetyl-CoA <=> CoA + 3-Oxoadipyl-CoA (R00829, EC 2.3.1.16, 2.3.1.174). Catalysed by acetyl-CoA acyltransferase: F0358_01175; 3-oxoadipyl-CoA thiolase: pcaF (F0358_13535).

Pentose phosphate pathway (Pentose phosphate cycle) (module M00004, partly present)
1. beta-D-Glucose 6-phosphate <=> D-Glucono-1,5-lactone 6-phosphate. Reaction R02736 or R10907. No gene is listed for this step.
2. D-Glucono-1,5-lactone 6-phosphate <=> 6-Phospho-D-gluconate. Reaction R02035. No gene is listed for this step.
3. 6-Phospho-D-gluconate <=> D-Ribulose 5-phosphate. Reaction R01528 or R10221. No gene is listed for this step.
4. D-Ribulose 5-phosphate <=> D-Xylulose 5-phosphate. Reaction R01529 (F0358_06820), as in step 4 of module M00007.
5. From the product of step 3: D-Ribulose 5-phosphate <=> D-Ribose 5-phosphate. Reaction R01056 (rpiB), as in step 5 of module M00007.
6. D-Ribose 5-phosphate + D-Xylulose 5-phosphate <=> Sedoheptulose 7-phosphate + D-Glyceraldehyde 3-phosphate. Reaction R01641 (F0358_07965, F0358_07980), as in step 3 of module M00007.
7. Sedoheptulose 7-phosphate + D-Glyceraldehyde 3-phosphate <=> D-Erythrose 4-phosphate + D-Fructose 6-phosphate. Reaction R08575 (fsa), as in step 2 of module M00007.
8. D-Erythrose 4-phosphate + D-Xylulose 5-phosphate <=> D-Fructose 6-phosphate + D-Glyceraldehyde 3-phosphate. Reaction R01067 (F0358_07965, F0358_07980), as in step 1 of module M00007.
9. D-Fructose 6-phosphate <=> alpha-D-Glucose 6-phosphate. alpha-D-Glucose 6-phosphate <=> D-Fructose 6-phosphate (R13199, EC 5.3.1.9). Catalysed by glucose-6-phosphate isomerase: F0358_04020.
10. alpha-D-Glucose 6-phosphate <=> beta-D-Glucose 6-phosphate (R02739, EC 5.3.1.9). Catalysed by glucose-6-phosphate isomerase: F0358_04020.

C4-dicarboxylic acid cycle, phosphoenolpyruvate carboxykinase type (module M00170, partly present)
1. Phosphoenolpyruvate <=> Oxaloacetate. Orthophosphate + Oxaloacetate <=> H2O + Phosphoenolpyruvate + CO2 (R00345, EC 4.1.1.31). Catalysed by phosphoenolpyruvate carboxylase: F0358_04960.
2. Oxaloacetate <=> L-Aspartate. Reaction R00355. No gene is listed for this step.
3. L-Aspartate <=> Oxaloacetate. Reaction R00355. No gene is listed for this step.
4. Oxaloacetate <=> Phosphoenolpyruvate. ATP + Oxaloacetate <=> ADP + Phosphoenolpyruvate + CO2 (R00341, EC 4.1.1.49). Catalysed by phosphoenolpyruvate carboxykinase (ATP): pckA (F0358_04280).

Further reactions
* Acetyl-CoA <=> Malonyl-CoA. ATP + Acetyl-CoA + HCO3- <=> ADP + Orthophosphate + Malonyl-CoA (R00742, EC 6.4.1.2). Catalysed by acetyl-CoA carboxylase, biotin carboxylase subunit: accC (F0358_08490); acetyl-CoA carboxylase carboxyl transferase subunit alpha: F0358_16935; acetyl-CoA carboxylase carboxyl transferase subunit beta: accD (F0358_07800); acetyl-CoA carboxylase biotin carboxyl carrier protein: accB (F0358_08495).
* (S)-Methylmalonyl-CoA <=> (R)-Methylmalonyl-CoA. (R)-Methylmalonyl-CoA <=> (S)-Methylmalonyl-CoA (R02765, EC 5.1.99.1). Catalysed by methylmalonyl-CoA/ethylmalonyl-CoA epimerase: mce (F0358_00445).
* (R)-Methylmalonyl-CoA <=> Succinyl-CoA (R00833, EC 5.4.99.2). Catalysed by methylmalonyl-CoA mutase: scpA (F0358_03770), F0358_16215.
* Succinate <=> Fumarate. Quinone + Succinate <=> Hydroquinone + Fumarate (R02164, EC 1.3.5.1). Catalysed by succinate dehydrogenase flavoprotein subunit: F0358_16150; succinate dehydrogenase iron-sulfur subunit: F0358_16145; succinate dehydrogenase cytochrome b subunit: F0358_16155.
* Fumarate <=> (S)-Malate. (S)-Malate <=> Fumarate + H2O (R01082, EC 4.2.1.2). Catalysed by fumarate hydratase, class II: fumC (F0358_12745).
* (S)-3-Hydroxybutanoyl-CoA <=> Acetoacetyl-CoA. (S)-3-Hydroxybutanoyl-CoA + NAD+ <=> Acetoacetyl-CoA + NADH + H+ (R01975, EC 1.1.1.35). Catalysed by 3-hydroxyacyl-CoA dehydrogenase: F0358_01185.
* Acetoacetyl-CoA <=> Acetyl-CoA. 2 Acetyl-CoA <=> CoA + Acetoacetyl-CoA (R00238, EC 2.3.1.16, 2.3.1.9). Catalysed by acetyl-CoA C-acetyltransferase: F0358_16930; acetyl-CoA acyltransferase: F0358_01175.
* Succinate <=> Succinyl-CoA. ATP + Succinate + CoA <=> ADP + Orthophosphate + Succinyl-CoA (R00405, EC 6.2.1.5). Catalysed by succinyl-CoA synthetase alpha subunit: sucD (F0358_00110); succinyl-CoA synthetase beta subunit: sucC (F0358_02270).
* 2-Oxoglutarate <=> Isocitrate. Isocitrate + NADP+ <=> 2-Oxoglutarate + CO2 + NADPH + H+ (R00267, EC 1.1.1.42). Catalysed by isocitrate dehydrogenase: F0358_06040.
* Isocitrate <=> cis-Aconitate. Isocitrate <=> cis-Aconitate + H2O (R01900, EC 4.2.1.3). Catalysed by aconitate hydratase 2 / 2-methylisocitrate dehydratase: F0358_03580; aconitate hydratase A / 2-methylisocitrate dehydratase: F0358_03575.
* cis-Aconitate <=> Citrate. Citrate <=> cis-Aconitate + H2O (R01325, EC 4.2.1.3). Catalysed by aconitate hydratase 2 / 2-methylisocitrate dehydratase: F0358_03580; aconitate hydratase A / 2-methylisocitrate dehydratase: F0358_03575.
* (2S)-Ethylmalonyl-CoA <=> (2R)-Ethylmalonyl-CoA (R09979, EC 5.1.99.1). Catalysed by methylmalonyl-CoA/ethylmalonyl-CoA epimerase: mce.
* Oxaloacetate + Acetyl-CoA <=> Citrate. Citrate + CoA <=> Acetyl-CoA + H2O + Oxaloacetate (R00351, EC 2.3.3.1). Catalysed by citrate synthase: F0358_01065.
* Isocitrate <=> Oxalosuccinate. Isocitrate + NADP+ <=> Oxalosuccinate + NADPH + H+ (R01899, EC 1.1.1.42). Catalysed by isocitrate dehydrogenase: F0358_06040.
* Oxalosuccinate <=> 2-Oxoglutarate. Oxalosuccinate <=> 2-Oxoglutarate + CO2 (R00268, EC 1.1.1.42). Catalysed by isocitrate dehydrogenase: F0358_06040.
* 5-Oxopentanoate <=> Glutarate. 5-Oxopentanoate + NAD+ + H2O <=> Glutarate + NADH + H+ (R02401, EC 1.2.1.20). Catalysed by succinate-semialdehyde dehydrogenase / glutarate-semialdehyde dehydrogenase: F0358_16945.
* Glutaryl-CoA <=> Crotonoyl-CoA. Glutaryl-CoA + Electron-transferring flavoprotein <=> Crotonoyl-CoA + Reduced electron-transferring flavoprotein + CO2 (R02488, EC 1.3.8.6). Catalysed by glutaryl-CoA dehydrogenase: F0358_09430, F0358_11785.
* L-2-Aminoadipate 6-semialdehyde <=> L-2-Aminoadipate (R13037). Catalysed by L-aminoadipate-semialdehyde dehydrogenase: F0358_11790.
* Glycine <=> L-Serine. 5,10-Methylenetetrahydrofolate + Glycine + H2O <=> Tetrahydrofolate + L-Serine (R00945, EC 2.1.2.1). Catalysed by glycine hydroxymethyltransferase: F0358_06730.
* Hydroxypyruvate <=> D-Glycerate. D-Glycerate + NAD+ <=> Hydroxypyruvate + NADH + H+ (R01388, EC 1.1.1.81). Catalysed by glyoxylate/hydroxypyruvate reductase: F0358_10425.
* 2-Phospho-D-glycerate <=> Phosphoenolpyruvate. 2-Phospho-D-glycerate <=> Phosphoenolpyruvate + H2O (R00658, EC 4.2.1.11). Catalysed by enolase 1/2/3: F0358_01070.
* Acetate <=> Acetyl-CoA. ATP + Acetate + CoA <=> AMP + Diphosphate + Acetyl-CoA (R00235, EC 6.2.1.1). Catalysed by acetyl-CoA synthetase: acs (F0358_08620).
* 10-Formyltetrahydrofolate <=> 5,10-Methenyltetrahydrofolate. 5,10-Methenyltetrahydrofolate + H2O <=> 10-Formyltetrahydrofolate + H+ (R01655, EC 3.5.4.9). Catalysed by methylenetetrahydrofolate dehydrogenase (NADP+) / methenyltetrahydrofolate cyclohydrolase: F0358_03985.
* 5,10-Methenyltetrahydrofolate <=> 5,10-Methylenetetrahydrofolate. 5,10-Methylenetetrahydrofolate + NADP+ <=> 5,10-Methenyltetrahydrofolate + NADPH (R01220, EC 1.5.1.5). Catalysed by methylenetetrahydrofolate dehydrogenase (NADP+) / methenyltetrahydrofolate cyclohydrolase: F0358_03985.
* 5,10-Methylenetetrahydrofolate <=> 5-Methyltetrahydrofolate. 5-Methyltetrahydrofolate + NAD+ <=> 5,10-Methylenetetrahydrofolate + NADH + H+ (R07168, EC 1.5.1.54). Catalysed by methylenetetrahydrofolate reductase (NADH): metF (F0358_13875).
* L-Aspartate <=> 4-Phospho-L-aspartate. ATP + L-Aspartate <=> ADP + 4-Phospho-L-aspartate (R00480, EC 2.7.2.4). Catalysed by aspartate kinase: F0358_03605; bifunctional aspartokinase / homoserine dehydrogenase 1: thrA (F0358_04985).
* 4-Phospho-L-aspartate <=> L-Aspartate 4-semialdehyde. L-Aspartate 4-semialdehyde + Orthophosphate + NADP+ <=> 4-Phospho-L-aspartate + NADPH + H+ (R02291, EC 1.2.1.11). Catalysed by aspartate-semialdehyde dehydrogenase: F0358_04665.
* D-Fructose 6-phosphate <=> D-Fructose 1,6-bisphosphate. ATP + D-Fructose 6-phosphate <=> ADP + D-Fructose 1,6-bisphosphate (R00756, EC 2.7.1.11). Catalysed by 6-phosphofructokinase 1: pfkA (F0358_11030).
* (S)-Malate <=> Pyruvate + CO2. (S)-Malate + NADP+ <=> Pyruvate + CO2 + NADPH + H+ (R00216, EC 1.1.1.40). Catalysed by malate dehydrogenase (oxaloacetate-decarboxylating)(NADP+): F0358_01825.
* Sulfate <=> Adenylyl sulfate. ATP + Sulfate <=> Diphosphate + Adenylyl sulfate (R00529, EC 2.7.7.4). Catalysed by sulfate adenylyltransferase subunit 1: F0358_16815; sulfate adenylyltransferase subunit 2: F0358_16820.
* 3'-Phosphoadenylyl sulfate <=> Sulfite. Thioredoxin + 3'-Phosphoadenylyl sulfate <=> Thioredoxin disulfide + Sulfite + Adenosine 3',5'-bisphosphate (R02021, EC 1.8.4.8). Catalysed by phosphoadenosine phosphosulfate reductase: F0358_13630.
* Sulfite <=> Hydrogen sulfide. Hydrogen sulfide + 3 NADP+ + 3 H2O <=> Sulfite + 3 NADPH + 3 H+ (R00858, EC 1.8.1.2). Catalysed by sulfite reductase (NADPH) flavoprotein alpha-component: F0358_06345.
* Thiosulfate <=> Tetrathionate. 2 Thiosulfate + Decylubiquinone <=> Tetrathionate + Decylubiquinol (R07177, EC 1.8.5.2). Catalysed by thiosulfate dehydrogenase (quinone): F0358_00690.
* (Z)-But-2-ene-1,2,3-tricarboxylate <=> (2S,3R)-3-Hydroxybutane-1,2,3-tricarboxylate. (2S,3R)-3-Hydroxybutane-1,2,3-tricarboxylate <=> (Z)-But-2-ene-1,2,3-tricarboxylate + H2O (R04425, EC 4.2.1.99). Catalysed by aconitate hydratase 2 / 2-methylisocitrate dehydratase: F0358_03580; aconitate hydratase A / 2-methylisocitrate dehydratase: F0358_03575.
* (S)-Malate <=> Oxaloacetate. (S)-Malate + Quinone <=> Oxaloacetate + Hydroquinone (R00361, EC 1.1.5.4). Catalysed by malate dehydrogenase (quinone): mqo (F0358_07570).
* Acetaldehyde <=> Acetate. Acetaldehyde + NAD+ + H2O <=> Acetate + NADH + H+ (R00710, EC 1.2.1.3). Catalysed by aldehyde dehydrogenase (NAD+): F0358_13815.
* Acetaldehyde <=> Acetate. Acetaldehyde + NADP+ + H2O <=> Acetate + NADPH + H+ (R00711, EC 1.2.1.-). Catalysed by aldehyde dehydrogenase: F0358_04870.
* Glycolate <=> Glyoxylate. Glycolate + NADP+ <=> Glyoxylate + NADPH + H+ (R00465, EC 1.1.1.79). Catalysed by glyoxylate/hydroxypyruvate reductase: F0358_10425.
* Succinate <=> Succinyl-CoA. Succinyl-CoA + Acetate <=> Acetyl-CoA + Succinate (R10343, EC 2.8.3.18). Catalysed by succinyl-CoA:acetate CoA-transferase: F0358_00075.
* (S)-Malate <=> Glyoxylate. (S)-Malate + CoA <=> Acetyl-CoA + H2O + Glyoxylate (R00472, EC 2.3.3.9). Catalysed by malate synthase: aceB (F0358_10890).
* Pyruvate <=> Phosphoenolpyruvate. ATP + Pyruvate <=> ADP + Phosphoenolpyruvate (R00200, EC 2.7.1.40). Catalysed by pyruvate kinase: pyk (F0358_04255).
* Pyruvate <=> Acetyl-CoA. Pyruvate + CoA + NAD+ <=> Acetyl-CoA + CO2 + NADH + H+ (R00209, EC 1.2.1.104). Catalysed by pyruvate dehydrogenase E1 component subunit alpha: pdhA (F0358_01690); pyruvate dehydrogenase E1 component subunit beta: F0358_05790; dihydrolipoyl dehydrogenase: lpdA (F0358_11940), lpdA (F0358_14350); pyruvate dehydrogenase E2 component (dihydrolipoyllysine-residue acetyltransferase): F0358_01685.
* Succinate semialdehyde <=> Succinate. Succinate semialdehyde + NAD+ + H2O <=> Succinate + NADH + H+ (R00713, EC 1.2.1.16). Catalysed by succinate-semialdehyde dehydrogenase / glutarate-semialdehyde dehydrogenase: F0358_16945.
* Succinate semialdehyde <=> Succinate. Succinate semialdehyde + NADP+ + H2O <=> Succinate + NADPH + H+ (R00714, EC 1.2.1.16, 1.2.1.79). Catalysed by succinate-semialdehyde dehydrogenase / glutarate-semialdehyde dehydrogenase: F0358_16945.
* (S)-3-Hydroxybutanoyl-CoA <=> Acetoacetyl-CoA. (S)-3-Hydroxybutanoyl-CoA + NADP+ <=> Acetoacetyl-CoA + NADPH + H+ (R01976, EC 1.1.1.157). Catalysed by 3-hydroxybutyryl-CoA dehydrogenase: F0358_06990, F0358_13545.
* 2-Oxoglutarate <=> Succinyl-CoA. 2-Oxoglutarate + CoA + NAD+ <=> Succinyl-CoA + CO2 + NADH + H+ (R08549, EC 1.2.1.105). Catalysed by 2-oxoglutarate dehydrogenase E1 component: F0358_00020; dihydrolipoyl dehydrogenase: lpdA; 2-oxoglutarate dehydrogenase E2 component (dihydrolipoamide succinyltransferase): odhB (F0358_00015), F0358_02500, F0358_13595.
* L-Glutamate <=> L-Glutamyl-tRNA(Glu). tRNA(Glu) + L-Glutamate + ATP <=> L-Glutamyl-tRNA(Glu) + Diphosphate + AMP (R05578, EC 6.1.1.17). Catalysed by glutamyl-tRNA synthetase: F0358_04860.
* L-Glutamyl-tRNA(Glu) <=> (S)-4-Amino-5-oxopentanoate. L-Glutamyl-tRNA(Glu) + NADPH + H+ <=> (S)-4-Amino-5-oxopentanoate + tRNA(Glu) + NADP+ (R04109, EC 1.2.1.70). Catalysed by glutamyl-tRNA reductase: hemA (F0358_08735).
* (S)-4-Amino-5-oxopentanoate <=> 5-Aminolevulinate. 5-Aminolevulinate <=> (S)-4-Amino-5-oxopentanoate (R02272, EC 5.4.3.8). Catalysed by glutamate-1-semialdehyde 2,1-aminomutase: hemL (F0358_13680).
* 5-Aminolevulinate <=> Porphobilinogen. 2 5-Aminolevulinate <=> Porphobilinogen + 2 H2O (R00036, EC 4.2.1.24). Catalysed by porphobilinogen synthase: hemB (F0358_12925).
* Porphobilinogen <=> Hydroxymethylbilane. 4 Porphobilinogen + H2O <=> Hydroxymethylbilane + 4 Ammonia (R00084, EC 2.5.1.61). Catalysed by hydroxymethylbilane synthase: hemC (F0358_08740).
* Hydroxymethylbilane <=> Uroporphyrinogen III. Hydroxymethylbilane <=> Uroporphyrinogen III + H2O (R03165, EC 4.2.1.75). Catalysed by uroporphyrinogen-III synthase: F0358_05670, F0358_08745.
* Isocitrate <=> Glyoxylate. Isocitrate <=> Succinate + Glyoxylate (R00479, EC 4.1.3.1). Catalysed by isocitrate/methylisocitrate lyase: aceA (F0358_10885).
* 3-Phospho-D-glycerate <=> 3-Phosphonooxypyruvate. 3-Phospho-D-glycerate + NAD+ <=> 3-Phosphonooxypyruvate + NADH + H+ (R01513, EC 1.1.1.95). Catalysed by D-3-phosphoglycerate dehydrogenase / 2-oxoglutarate reductase: F0358_00570, F0358_04510.
* Glycerone phosphate <=> Methylglyoxal. Glycerone phosphate <=> Methylglyoxal + Orthophosphate (R01016, EC 4.2.3.3). Catalysed by methylglyoxal synthase: F0358_12310.
* D-Ribose 5-phosphate <=> 5-Phospho-alpha-D-ribose 1-diphosphate. ATP + D-Ribose 5-phosphate <=> AMP + 5-Phospho-alpha-D-ribose 1-diphosphate (R01049, EC 2.7.6.1). Catalysed by ribose-phosphate pyrophosphokinase: F0358_04930.
* L-Serine <=> O-Acetyl-L-serine. L-Serine + Acetyl-CoA <=> O-Acetyl-L-serine + CoA (R00586, EC 2.3.1.30). Catalysed by serine O-acetyltransferase: F0358_02175, F0358_05415.
* Hydrogen sulfide + O-Acetyl-L-serine <=> Acetate + L-Cysteine. O-Acetyl-L-serine + Hydrogen sulfide <=> L-Cysteine + Acetate (R00897, EC 2.5.1.47). Catalysed by cysteine synthase: cysK (F0358_05410).
* L-Serine <=> 5,10-Methylenetetrahydromethanopterin. L-Serine + 5,6,7,8-Tetrahydromethanopterin <=> 5,10-Methylenetetrahydromethanopterin + Glycine + H2O (R09099, EC 2.1.2.1). Catalysed by glycine hydroxymethyltransferase: F0358_06730.
* 2-Phospho-D-glycerate <=> 3-Phospho-D-glycerate (R01518, EC 5.4.2.12). Catalysed by 2,3-bisphosphoglycerate-independent phosphoglycerate mutase: F0358_07070.
* alpha-D-Glucose 6-phosphate <=> beta-D-Fructose 6-phosphate (R02740, EC 5.3.1.9). Catalysed by glucose-6-phosphate isomerase: F0358_04020.
* Homogentisate <=> 4-Maleylacetoacetate. Homogentisate + Oxygen <=> 4-Maleylacetoacetate (R02519, EC 1.13.11.5). Catalysed by homogentisate 1,2-dioxygenase: F0358_13610.
* 3,4-Dihydroxybenzoate <=> 3-Carboxy-cis,cis-muconate. 3,4-Dihydroxybenzoate + Oxygen <=> 3-Carboxy-cis,cis-muconate (R01631, EC 1.13.11.3). Catalysed by protocatechuate 3,4-dioxygenase, beta subunit: F0358_13280.
* L-Aspartate 4-semialdehyde <=> (2S,4S)-4-Hydroxy-2,3,4,5-tetrahydrodipicolinate. L-Aspartate 4-semialdehyde + Pyruvate <=> (2S,4S)-4-Hydroxy-2,3,4,5-tetrahydrodipicolinate + H2O (R10147, EC 4.3.3.7). Catalysed by 4-hydroxy-tetrahydrodipicolinate synthase: F0358_12660, F0358_15865.
* 3-Hydroxypimeloyl-CoA <=> 3-Oxopimeloyl-CoA. 3-Hydroxypimeloyl-CoA + NAD+ <=> 3-Oxopimeloyl-CoA + NADH + H+ (R05305, EC 1.1.1.35). Catalysed by 3-hydroxyacyl-CoA dehydrogenase: F0358_01185.
* 3-Oxopimeloyl-CoA <=> Glutaryl-CoA. 3-Oxopimeloyl-CoA + CoA <=> Glutaryl-CoA + Acetyl-CoA (R05586, EC 2.3.1.16). Catalysed by acetyl-CoA acyltransferase: F0358_01175.
* 5-Hydroxyisourate <=> 5-Hydroxy-2-oxo-4-ureido-2,5-dihydro-1H-imidazole-5-carboxylate. 5-Hydroxyisourate + H2O <=> 5-Hydroxy-2-oxo-4-ureido-2,5-dihydro-1H-imidazole-5-carboxylate (R06601, EC 3.5.2.17). Catalysed by 5-hydroxyisourate hydrolase: uraH (F0358_14050).
* Ammonia <=> L-Glutamine. ATP + L-Glutamate + Ammonia <=> ADP + Orthophosphate + L-Glutamine (R00253, EC 6.3.1.2). Catalysed by glutamine synthetase: F0358_07735.
* 3'-Phosphoadenylyl sulfate <=> Adenylyl sulfate. 3'-Phosphoadenylyl sulfate + H2O <=> Adenylyl sulfate + Orthophosphate (R00508, EC 3.1.3.7). Catalysed by bifunctional oligoribonuclease and PAP phosphatase NrnA: F0358_12010.
* O-Succinyl-L-homoserine + Hydrogen sulfide <=> L-Homocysteine + Succinate (R01288, EC 2.5.1.-). Catalysed by O-succinylhomoserine sulfhydrylase: F0358_06950.
* Thiosulfate <=> Sulfite. Thiosulfate + Cyanide ion <=> Sulfite + Thiocyanate (R01931, EC 2.8.1.1). Catalysed by thiosulfate/3-mercaptopyruvate sulfurtransferase: F0358_12710; thiosulfate sulfurtransferase: F0358_09445, F0358_15310.
* UDP-glucose <=> UDP-glucuronate. UDP-glucose + H2O + 2 NAD+ <=> UDP-glucuronate + 2 NADH + 2 H+ (R00286, EC 1.1.1.22). Catalysed by UDPglucose 6-dehydrogenase: F0358_02395.
* (R)-Lactate <=> Pyruvate. (R)-Lactate + NAD+ <=> Pyruvate + NADH + H+ (R00704, EC 1.1.1.28). Catalysed by D-lactate dehydrogenase: F0358_06855.
* Ethanol <=> Acetaldehyde. Ethanol + NADP+ <=> Acetaldehyde + NADPH + H+ (R00746, EC 1.1.1.2). Catalysed by alcohol dehydrogenase (NADP+): F0358_04075.
* D-Fructose 1-phosphate <=> Glycerone phosphate. D-Fructose 1-phosphate <=> Glycerone phosphate + D-Glyceraldehyde (R02568, EC 4.1.2.13). Catalysed by fructose-bisphosphate aldolase, class II: fbaA.
* D-Glucose 1-phosphate <=> alpha-D-Glucose 6-phosphate (R00959, EC 5.4.2.2). Catalysed by phosphoglucomutase: F0358_02070.
* Butanoyl-CoA <=> Crotonoyl-CoA. Butanoyl-CoA + NAD+ <=> Crotonoyl-CoA + NADH + H+ (R01171, EC 1.3.1.44). Catalysed by enoyl-[acyl-carrier protein] reductase / trans-2-enoyl-CoA reductase (NAD+): F0358_00885.
* Pyridoxamine <=> Pyridoxal. Pyridoxamine + H2O + Oxygen <=> Pyridoxal + Ammonia + Hydrogen peroxide (R01710, EC 1.4.3.5). Catalysed by pyridoxamine 5'-phosphate oxidase: pdxH (F0358_14545).
* Pyridoxine <=> Pyridoxal. Pyridoxine + Oxygen <=> Pyridoxal + Hydrogen peroxide (R01711, EC 1.4.3.5). Catalysed by pyridoxamine 5'-phosphate oxidase: pdxH.
* L-Homoserine <=> O-Phospho-L-homoserine. ATP + L-Homoserine <=> ADP + O-Phospho-L-homoserine (R01771, EC 2.7.1.39). Catalysed by homoserine kinase: F0358_04990.
* O-Phospho-L-homoserine <=> L-Threonine. O-Phospho-L-homoserine + H2O <=> L-Threonine + Orthophosphate (R01466, EC 4.2.3.1). Catalysed by threonine synthase: thrC (F0358_04995).
* L-Homoserine <=> L-Aspartate 4-semialdehyde. L-Homoserine + NAD+ <=> L-Aspartate 4-semialdehyde + NADH + H+ (R01773, EC 1.1.1.3). Catalysed by homoserine dehydrogenase: F0358_13860; bifunctional aspartokinase / homoserine dehydrogenase 1: thrA.
* L-Homoserine <=> L-Aspartate 4-semialdehyde. L-Homoserine + NADP+ <=> L-Aspartate 4-semialdehyde + NADPH + H+ (R01775, EC 1.1.1.3). Catalysed by homoserine dehydrogenase: F0358_13860; bifunctional aspartokinase / homoserine dehydrogenase 1: thrA.
* L-Homoserine <=> O-Succinyl-L-homoserine. Succinyl-CoA + L-Homoserine <=> CoA + O-Succinyl-L-homoserine (R01777, EC 2.3.1.46). Catalysed by homoserine O-acetyltransferase/O-succinyltransferase: metX (F0358_04705).
* LL-2,6-Diaminoheptanedioate <=> meso-2,6-Diaminoheptanedioate (R02735, EC 5.1.1.7). Catalysed by diaminopimelate epimerase: F0358_02460.
* meso-2,6-Diaminoheptanedioate <=> L-Lysine. meso-2,6-Diaminoheptanedioate <=> L-Lysine + CO2 (R00451, EC 4.1.1.20). Catalysed by diaminopimelate decarboxylase: lysA (F0358_00810).
* D-Allose 6-phosphate <=> D-Allulose 6-phosphate (R09030, EC 5.3.1.6). Catalysed by ribose 5-phosphate isomerase B: rpiB.
* 3-Hydroxy-3-(4-methylpent-3-en-1-yl)glutaryl-CoA <=> 7-Methyl-3-oxo-6-octenoyl-CoA. 3-Hydroxy-3-(4-methylpent-3-en-1-yl)glutaryl-CoA <=> 7-Methyl-3-oxo-6-octenoyl-CoA + Acetate (R08090, EC 4.1.3.4). Catalysed by hydroxymethylglutaryl-CoA lyase: F0358_11900.
* 7-Methyl-3-oxo-6-octenoyl-CoA <=> 5-Methylhex-4-enoyl-CoA + Acetyl-CoA. 7-Methyl-3-oxo-6-octenoyl-CoA + CoA <=> 5-Methylhex-4-enoyl-CoA + Acetyl-CoA (R08091, EC 2.3.1.16). Catalysed by acetyl-CoA acyltransferase: F0358_01175.
* 5-Methyl-3-oxo-4-hexenoyl-CoA <=> 3-Methylcrotonyl-CoA. 5-Methyl-3-oxo-4-hexenoyl-CoA + CoA <=> 3-Methylcrotonyl-CoA + Acetyl-CoA (R08095, EC 2.3.1.16). Catalysed by acetyl-CoA acyltransferase: F0358_01175.
* O-Phospho-L-serine <=> 3-Phosphonooxypyruvate. O-Phospho-L-serine + 2-Oxoglutarate <=> 3-Phosphonooxypyruvate + L-Glutamate (R04173, EC 2.6.1.52). Catalysed by phosphoserine aminotransferase: serC (F0358_00575).
* 2,3,4,5-Tetrahydrodipicolinate <=> (2S,4S)-4-Hydroxy-2,3,4,5-tetrahydrodipicolinate. 2,3,4,5-Tetrahydrodipicolinate + NAD+ + H2O <=> (2S,4S)-4-Hydroxy-2,3,4,5-tetrahydrodipicolinate + NADH + H+ (R04198, EC 1.17.1.8). Catalysed by 4-hydroxy-tetrahydrodipicolinate reductase: F0358_10130, dapB (F0358_12240).
* 2,3,4,5-Tetrahydrodipicolinate <=> (2S,4S)-4-Hydroxy-2,3,4,5-tetrahydrodipicolinate. 2,3,4,5-Tetrahydrodipicolinate + NADP+ + H2O <=> (2S,4S)-4-Hydroxy-2,3,4,5-tetrahydrodipicolinate + NADPH + H+ (R04199, EC 1.17.1.8). Catalysed by 4-hydroxy-tetrahydrodipicolinate reductase: F0358_10130, dapB.
* 2,3,4,5-Tetrahydrodipicolinate <=> N-Succinyl-2-L-amino-6-oxoheptanedioate. Succinyl-CoA + 2,3,4,5-Tetrahydrodipicolinate + H2O <=> CoA + N-Succinyl-2-L-amino-6-oxoheptanedioate (R04365, EC 2.3.1.117). Catalysed by 2,3,4,5-tetrahydropyridine-2,6-dicarboxylate N-succinyltransferase: F0358_09805.
* N-Succinyl-LL-2,6-diaminoheptanedioate <=> N-Succinyl-2-L-amino-6-oxoheptanedioate. N-Succinyl-LL-2,6-diaminoheptanedioate + 2-Oxoglutarate <=> N-Succinyl-2-L-amino-6-oxoheptanedioate + L-Glutamate (R04475, EC 2.6.1.17). Catalysed by acetylornithine/N-succinyldiaminopimelate aminotransferase: F0358_01485, F0358_12580.
* Chloroacetaldehyde <=> Chloroacetic acid. Chloroacetaldehyde + NAD+ + H2O <=> Chloroacetic acid + NADH + H+ (R05286, EC 1.2.1.3). Catalysed by aldehyde dehydrogenase (NAD+): F0358_13815.
* trans-3-Chloroallyl aldehyde <=> trans-3-Chloroacrylic acid. trans-3-Chloroallyl aldehyde + H2O <=> trans-3-Chloroacrylic acid + 2 H+ (R05237, EC 1.2.1.3). Catalysed by aldehyde dehydrogenase (NAD+): F0358_13815.
* cis-3-Chloroallyl aldehyde <=> cis-3-Chloroacrylic acid. cis-3-Chloroallyl aldehyde + H2O <=> cis-3-Chloroacrylic acid + 2 H+ (R05238, EC 1.2.1.3). Catalysed by aldehyde dehydrogenase (NAD+): F0358_13815.
* Benzoylacetyl-CoA <=> Benzoyl-CoA. Benzoylacetyl-CoA + CoA <=> Benzoyl-CoA + Acetyl-CoA (R05506, EC 2.3.1.16). Catalysed by acetyl-CoA acyltransferase: F0358_01175.
* (R)-Lactate <=> Methylglyoxal. (R)-Lactate <=> Methylglyoxal + H2O (R09796, EC 4.2.1.130). Catalysed by D-lactate dehydratase / protein deglycase: hchA (F0358_13370).
* 3,24-Dioxocholest-4-en-26-oyl-CoA <=> 3-Oxochol-4-en-24-oyl-CoA. 3,24-Dioxocholest-4-en-26-oyl-CoA + CoA <=> 3-Oxochol-4-en-24-oyl-CoA + Propanoyl-CoA (R13467, EC 2.3.1.16). Catalysed by acetyl-CoA acyltransferase: F0358_01175.
* 3,22-Dioxochol-4-en-24-oyl-CoA <=> 3-Oxopregnene-20-carboxyl-CoA. 3,22-Dioxochol-4-en-24-oyl-CoA + CoA <=> 3-Oxopregnene-20-carboxyl-CoA + Acetyl-CoA (R13471, EC 2.3.1.16). Catalysed by acetyl-CoA acyltransferase: F0358_01175.
* 3-[(3aS,4S,5R,7aS)-5-Hydroxy-7a-methyl-1-oxooctahydro-1H-inden-4-yl]-3-oxopropanoyl-CoA <=> (3aS,4S,5R,7aS)-5-Hydroxy-7a-methyl-1-oxooctahydro-1H-indene-4-carboxyl-CoA + Acetyl-CoA. 3-[(3aS,4S,5R,7aS)-5-Hydroxy-7a-methyl-1-oxooctahydro-1H-inden-4-yl]-3-oxopropanoyl-CoA + CoA <=> (3aS,4S,5R,7aS)-5-Hydroxy-7a-methyl-1-oxooctahydro-1H-indene-4-carboxyl-CoA + Acetyl-CoA (R13479, EC 2.3.1.16). Catalysed by acetyl-CoA acyltransferase: F0358_01175.
* 9-Carboxy-6-methyl-3,7-dioxononanoyl-CoA <=> 7-Carboxy-4-methyl-5-oxoheptanoyl-CoA. 9-Carboxy-6-methyl-3,7-dioxononanoyl-CoA + CoA <=> 7-Carboxy-4-methyl-5-oxoheptanoyl-CoA + Acetyl-CoA (R13483, EC 2.3.1.16). Catalysed by acetyl-CoA acyltransferase: F0358_01175.

Modules complete in this genome
* Pentose phosphate pathway, non-oxidative phase, fructose-6P => ribose-5P (M00007)
